rosmarinic acid biosynthesis II in Nostoc punctiforme
Subsystem of Nostoc-punctiforme (paromita98/RECONSTRUCTION-OF-GENOME-SCALE-METABOLIC-MODEL), a genome-scale metabolic model of Nostoc punctiforme. It holds 5 reactions and 2 genes.

1. Phenyllactate:NAD+ oxidoreductase, EC 1.1.1.110, 1.1.1.222
   NAD + PLCT ⇌ H+ + NADH + Phenylpyruvate  (cytosol)
   Genes: NC_010628_1_3142338_3143318
   MetaNetX MNXR106955

2. Phenyllactate:NADP+ oxidoreductase, EC 1.1.1.110, 1.1.1.222
   NADP + PLCT ⇌ H+ + NADPH + Phenylpyruvate  (cytosol)
   Genes: NC_010628_1_3142338_3143318
   MetaNetX MNXR106956

3. 3,4-Dihydroxy-L-phenylalanine:2-oxoglutarate aminotransferase, EC 2.6.1.49
   2-Oxoglutarate + L-Dopa ⇌ L-Glutamate + 3-(3,4-Dihydroxyphenyl)pyruvate  (cytosol)
   Genes: NC_010628_1_1438388_1439869
   KEGG R02077; MetaNetX MNXR107300

4. 4-hydroxyphenyllactate:NAD+ oxidoreductase, EC 1.1.1.110, 1.1.1.222
   NAD + HPL ⇌ H+ + NADH + p-hydroxyphenylpyruvate  (cytosol)
   Genes: NC_010628_1_3142338_3143318
   KEGG R03336; MetaNetX MNXR94842

5. 4-Hydroxyphenyllactate:NADP+ oxidoreductase, EC 1.1.1.110, 1.1.1.222
   NADP + HPL ⇌ H+ + NADPH + p-hydroxyphenylpyruvate  (cytosol)
   Genes: NC_010628_1_3142338_3143318
   KEGG R03338; MetaNetX MNXR108104